Organism: Homo sapiens
Category: Metabolite Pathway / Metabolic

Description
A triglyceride (TG, triacylglycerol, TAG, or triacylglyceride) is an ester derived from glycerol and three fatty acids. Triglycerides are the main constituents of body fat in humans and other animals, as well as vegetable fat. They are also present in the blood to enable the bidirectional transference of adipose fat and blood glucose from the liver, and are a major component of human skin oils. (Wikipedia) De novo biosynthesis of triglycerides is also known as the phosphatidic acid pathway, and it is mainly associated with the liver and adipose tissue. All membrane-localized enzymes are coloured dark green in the image. First, dihydroxyacetone phosphate (or glycerone phosphate) from glycolysis is used by the cytosolic enzyme glycerol-3-phosphate dehydrogenase [NAD(+)] to synthesize sn-glycerol 3-phosphate. Second, the mitochondrial outer membrane enzyme glycerol-3-phosphate acyltransferase esterifies an acyl-group to the sn-1 position of sn-glycerol 3-phosphate to form 1-acyl-sn-glycerol 3-phosphate (lysophosphatidic acid or LPA). The next three steps are localized to the endoplasmic reticulum membrane. The enzyme 1-acyl-sn-glycerol-3-phosphate acyltransferase converts LPA into phosphatidic acid (1,2-diacyl-sn-glycerol 3-phosphate) by esterifying an acyl-group to the sn-2 position of the glycerol backbone. Next, magnesium-dependent phosphatidate phosphatase catalyzes the conversion of phosphatidic acid into diacylglycerol. Last, the enzyme diacylglycerol O-acyltransferase synthesizes triacylglycerol from diacylglycerol and a fatty acyl-CoA.

Reactions and transport
1. NADH + Dihydroxyacetone phosphate + Hydrogen Ion => NAD + Glycerol 3-phosphate; catalysed by Glycerol-3-phosphate dehydrogenase [NAD(+)], cytoplasmic (GPD1)
2. Decanoyl-CoA + Glycerol 3-phosphate => Coenzyme A + LPA(10:0/0:0); catalysed by Glycerol-3-phosphate acyltransferase 1, mitochondrial (GPAM)
3. LPA(10:0/0:0) + Docosanoyl-CoA => Coenzyme A + PA(10:0/22:0); catalysed by 1-acyl-sn-glycerol-3-phosphate acyltransferase alpha (AGPAT1)
4. Water + PA(10:0/22:0) => DG(10:0/22:0/0:0) + Phosphate; catalysed by Phosphatidate phosphatase LPIN1 (LPIN1)
5. Isohexadecanoyl-CoA + DG(10:0/22:0/0:0) => Coenzyme A + TG(10:0/22:0/i-16:0); catalysed by Diacylglycerol O-acyltransferase 1 (DGAT1)

Linked pathways
Glycolysis via Dihydroxyacetone phosphate

Proteins
Glycerol-3-phosphate acyltransferase 1, mitochondrial (GPAM, Q9HCL2); Glycerol-3-phosphate dehydrogenase [NAD(+)], cytoplasmic (GPD1, P21695); 1-acyl-sn-glycerol-3-phosphate acyltransferase alpha (AGPAT1, Q99943); Diacylglycerol O-acyltransferase 1 (DGAT1, O75907); Phosphatidate phosphatase LPIN1 (LPIN1, Q14693)

Metabolites
Coenzyme A; DG(10:0/22:0/0:0); Decanoyl-CoA; Dihydroxyacetone phosphate; Docosanoyl-CoA; Glycerol 3-phosphate; Hydrogen Ion; Isohexadecanoyl-CoA; LPA(10:0/0:0); NAD; NADH; PA(10:0/22:0); Phosphate; TG(10:0/22:0/i-16:0); Water

References
PMID 18238778, PMID 21873652, PMID 16214399, PMID 8944226, PMID 24549054, PMID 7772607, PMID 14702039, PMID 17974005

Pathway: De Novo Triacylglycerol Biosynthesis TG(10:0/22:0/i-16:0) (SMP0031897, PW032796)